434924.5 (emmamglass/PATHGENN): Biotin metabolism
Organism: Coxiella burnetii CbuK_Q154
7 reactions and 9 genes.
The model file names no subsystems; reactions are grouped by the subsystem or pathway that their identifiers have in BiGG, VMH, KEGG or MetaCyc, so a group may be only a fragment of its pathway.
Identifiers like cbc:CbuK_0837 are KEGG genes, often of other species, which seem to stand in for this genome's matching genes.

reaction | equation | compartment | EC | gene rule | PMID
rxn16573_c: Pimelyl-[Acyl-Carrier Protein] Methyl Ester Hydrolase | O-[S-(6-methoxycarbonylhexanoyl)pantetheine-4'-phosphoryl]-L-serine(1-) residue + H2O <=> 7-Hydroxy-7-oxoheptanoyl-[acyl-carrier protein] + Methanol | cytosol | 3.1.1.85 | cbc:CbuK_0837 | -
rxn16385_c: S-Adenosyl-L-Methionine:Malonyl-Coa O-Methyltransferase | S-Adenosyl-L-methionine + Malonyl-CoA <=> Malonyl-CoA methyl ester + S-Adenosyl-homocysteine | cytosol | 2.1.1.197 | cbc:CbuK_0838 or cbd:CBUD_1611 | -
rxn02297_c: 6-Carboxyhexanoyl-Coa:L-Alanine C-Carboxyhexanoyltransferase (Decarboxylating) | Pimeloyl-CoA + L-Alanine + H+ <=> 8-Amino-7-oxononanoate + CoA + CO2 | cytosol | 2.3.1.47 | cbc:CbuK_0836 or rhr:CKA34_02255 | -
rxn27779_c: 7,8-diaminonanoate transaminase | S-Adenosyl-L-methionine + 8-Amino-7-oxononanoate <=> 7-8-Diaminononanoate + S-Adenosyl-4-methylthio-2-oxobutanoate | cytosol | 2.6.1.62 | cbc:CbuK_0834 | -
rxn27785_c: 7,8-Diaminononanoate:carbon-dioxide cyclo-ligase | ATP + CO2 + 7-8-Diaminononanoate => Dethiobiotin + ADP + Phosphate + 3 H+ | cytosol | 6.3.3.3 | sgl:SG1466 or cbc:CbuK_0839 | -
rxn00792_c: Biotin:CoA ligase (AMP-forming) | BIOT + ATP => Biotinyl-5-AMP + PPi | cytosol | 6.2.1.11, 6.3.4.10, 6.3.4.11 | cbu:CBU_1002 | -
rxn06864_c: Biotinyl-5'-AMP:apo-[carboxylase] ligase (AMP-forming) | Apo-[carboxylase] + Biotinyl-5-AMP <=> AMP + 2 H+ + Holo-[carboxylase] | cytosol | 6.3.4.10, 6.3.4.11, 6.3.4.15 | cbu:CBU_1002 | -

Genes: cbc:CbuK_0837, cbc:CbuK_0838, cbd:CBUD_1611, cbc:CbuK_0836, rhr:CKA34_02255, cbc:CbuK_0834, sgl:SG1466, cbc:CbuK_0839, cbu:CBU_1002